Pathway: Pentose phosphate pathway - Variovorax sp. PAMC28562
KEGG pathway vax00030
Organism: Variovorax sp. PAMC28562 (Prokaryotes > Bacteria > Betaproteobacteria > Variovorax)
The steps and any description are KEGG's general ones. This genome's genes are matched to them by orthology.
Class: Metabolism > Carbohydrate metabolism

[Pentose phosphate pathway (Pentose phosphate cycle) (module M00004, complete in this genome)]
1) beta-D-Glucose 6-phosphate => D-Glucono-1,5-lactone 6-phosphate. beta-D-Glucose 6-phosphate + NADP+ <=> D-Glucono-1,5-lactone 6-phosphate + NADPH + H+ (R02736, EC 1.1.1.363, 1.1.1.49). Catalysed by glucose-6-phosphate 1-dehydrogenase: zwf (H7F36_09715). Alternatively: beta-D-Glucose 6-phosphate + NAD+ <=> D-Glucono-1,5-lactone 6-phosphate + NADH + H+ (R10907, EC 1.1.1.363). Catalysed by glucose-6-phosphate 1-dehydrogenase: zwf.
2) D-Glucono-1,5-lactone 6-phosphate => 6-Phospho-D-gluconate. D-Glucono-1,5-lactone 6-phosphate + H2O <=> 6-Phospho-D-gluconate (R02035, EC 3.1.1.31). Catalysed by 6-phosphogluconolactonase: H7F36_12535.
3) 6-Phospho-D-gluconate => D-Ribulose 5-phosphate. 6-Phospho-D-gluconate + NADP+ <=> D-Ribulose 5-phosphate + CO2 + NADPH + H+ (R01528, EC 1.1.1.44). Catalysed by 6-phosphogluconate dehydrogenase: gndA (H7F36_12445), gnd (H7F36_16685). Alternatively: 6-Phospho-D-gluconate + NAD+ <=> D-Ribulose 5-phosphate + CO2 + NADH + H+ (R10221, EC 1.1.1.343). Catalysed by 6-phosphogluconate dehydrogenase: gndA, gnd.
4) D-Ribulose 5-phosphate <=> D-Xylulose 5-phosphate (R01529, EC 5.1.3.1). Catalysed by ribulose-phosphate 3-epimerase: rpe (H7F36_03370).
5) From the product of step 3: D-Ribulose 5-phosphate <=> D-Ribose 5-phosphate. D-Ribose 5-phosphate <=> D-Ribulose 5-phosphate (R01056, EC 5.3.1.6). Catalysed by ribose 5-phosphate isomerase A: rpiA (H7F36_20370).
6) D-Ribose 5-phosphate + D-Xylulose 5-phosphate <=> Sedoheptulose 7-phosphate + D-Glyceraldehyde 3-phosphate. Sedoheptulose 7-phosphate + D-Glyceraldehyde 3-phosphate <=> D-Ribose 5-phosphate + D-Xylulose 5-phosphate (R01641, EC 2.2.1.1). Catalysed by transketolase: H7F36_05330.
7) Sedoheptulose 7-phosphate + D-Glyceraldehyde 3-phosphate <=> D-Erythrose 4-phosphate + D-Fructose 6-phosphate (R08575, EC 2.2.1.2). Catalysed by transaldolase: tal (H7F36_09745).
8) D-Erythrose 4-phosphate + D-Xylulose 5-phosphate <=> D-Fructose 6-phosphate + D-Glyceraldehyde 3-phosphate. D-Fructose 6-phosphate + D-Glyceraldehyde 3-phosphate <=> D-Erythrose 4-phosphate + D-Xylulose 5-phosphate (R01067, EC 2.2.1.1). Catalysed by transketolase: H7F36_05330.
9) D-Fructose 6-phosphate <=> alpha-D-Glucose 6-phosphate. alpha-D-Glucose 6-phosphate <=> D-Fructose 6-phosphate (R13199, EC 5.3.1.9). Catalysed by glucose-6-phosphate isomerase: pgi (H7F36_09750).
10) alpha-D-Glucose 6-phosphate <=> beta-D-Glucose 6-phosphate (R02739, EC 5.3.1.9). Catalysed by glucose-6-phosphate isomerase: pgi.

[Entner-Doudoroff pathway, glucose-6P => glyceraldehyde-3P + pyruvate (module M00008, complete in this genome)]
1) beta-D-Glucose 6-phosphate => D-Glucono-1,5-lactone 6-phosphate. Reaction R02736 (zwf), as in step 1 of module M00004.
2) D-Glucono-1,5-lactone 6-phosphate => 6-Phospho-D-gluconate. Reaction R02035 (H7F36_12535), as in step 2 of module M00004.
3) 6-Phospho-D-gluconate => 2-Dehydro-3-deoxy-6-phospho-D-gluconate. 6-Phospho-D-gluconate <=> 2-Dehydro-3-deoxy-6-phospho-D-gluconate + H2O (R02036, EC 4.2.1.12). Catalysed by phosphogluconate dehydratase: H7F36_12805.
4) 2-Dehydro-3-deoxy-6-phospho-D-gluconate <=> D-Glyceraldehyde 3-phosphate + Pyruvate (R05605, EC 4.1.2.14). Catalysed by 2-dehydro-3-deoxyphosphogluconate aldolase / (4S)-4-hydroxy-2-oxoglutarate aldolase: eda (H7F36_12810).

[Further reactions]
D-Fructose 6-phosphate => D-Fructose 1,6-bisphosphate. ATP + D-Fructose 6-phosphate <=> ADP + D-Fructose 1,6-bisphosphate (R00756, EC 2.7.1.11). Catalysed by ATP-dependent phosphofructokinase / diphosphate-dependent phosphofructokinase: H7F36_03805.
D-Fructose 1,6-bisphosphate <=> D-Glyceraldehyde 3-phosphate. D-Fructose 1,6-bisphosphate <=> Glycerone phosphate + D-Glyceraldehyde 3-phosphate (R01068, EC 4.1.2.13). Catalysed by fructose-bisphosphate aldolase, class I: H7F36_04590.
D-Ribose 5-phosphate <=> 5-Phospho-alpha-D-ribose 1-diphosphate. ATP + D-Ribose 5-phosphate <=> AMP + 5-Phospho-alpha-D-ribose 1-diphosphate (R01049, EC 2.7.6.1). Catalysed by ribose-phosphate pyrophosphokinase: H7F36_01270.
2-Dehydro-3-deoxy-D-gluconate => 2-Dehydro-3-deoxy-6-phospho-D-gluconate. ATP + 2-Dehydro-3-deoxy-D-gluconate <=> ADP + 2-Dehydro-3-deoxy-6-phospho-D-gluconate (R01541, EC 2.7.1.45). Catalysed by 2-dehydro-3-deoxygluconokinase: H7F36_14330.
6-Phospho-D-gluconate => 6-Phospho-2-dehydro-D-gluconate. 6-Phospho-D-gluconate + NAD+ <=> 6-Phospho-2-dehydro-D-gluconate + NADH + H+ (R02032, EC 1.1.1.43). Catalysed by phosphogluconate 2-dehydrogenase: H7F36_14335.
6-Phospho-D-gluconate => 6-Phospho-2-dehydro-D-gluconate. 6-Phospho-D-gluconate + NADP+ <=> 6-Phospho-2-dehydro-D-gluconate + NADPH + H+ (R02034, EC 1.1.1.43). Catalysed by phosphogluconate 2-dehydrogenase: H7F36_14335.
D-Xylulose 5-phosphate => D-Glyceraldehyde 3-phosphate. D-Xylulose 5-phosphate + Orthophosphate <=> Acetyl phosphate + D-Glyceraldehyde 3-phosphate + H2O (R01621, EC 4.1.2.9). Catalysed by xylulose-5-phosphate/fructose-6-phosphate phosphoketolase: H7F36_17790.
D-Fructose 6-phosphate <=> D-Fructose 1,6-bisphosphate. Diphosphate + D-Fructose 6-phosphate <=> Orthophosphate + D-Fructose 1,6-bisphosphate (R00764, EC 2.7.1.90). Catalysed by ATP-dependent phosphofructokinase / diphosphate-dependent phosphofructokinase: H7F36_03805.
D-Fructose 1,6-bisphosphate => D-Fructose 6-phosphate. D-Fructose 1,6-bisphosphate + H2O <=> D-Fructose 6-phosphate + Orthophosphate (R00762, EC 3.1.3.11). Catalysed by fructose-1,6-bisphosphatase I: H7F36_11560.
alpha-D-Glucose 6-phosphate <=> beta-D-Fructose 6-phosphate (R02740, EC 5.3.1.9). Catalysed by glucose-6-phosphate isomerase: pgi.
D-Gluconic acid => 6-Phospho-D-gluconate. ATP + D-Gluconic acid <=> ADP + 6-Phospho-D-gluconate (R01737, EC 2.7.1.12). Catalysed by gluconokinase: H7F36_17720.
D-Gluconic acid <=> 2-Keto-D-gluconic acid. D-Gluconic acid + NADP+ <=> 2-Keto-D-gluconic acid + NADPH + H+ (R01739, EC 1.1.1.215). Catalysed by glyoxylate/hydroxypyruvate/2-ketogluconate reductase: H7F36_17270, H7F36_21205.
D-Glycerate => 2-Phospho-D-glycerate. D-Glycerate + ATP <=> 2-Phospho-D-glycerate + ADP (R08572, EC 2.7.1.165). Catalysed by glycerate 2-kinase: H7F36_11140.
D-Glucono-1,5-lactone => D-Gluconic acid. D-Glucono-1,5-lactone + H2O <=> D-Gluconic acid (R01519, EC 3.1.1.17). Catalysed by gluconolactonase: H7F36_08520, H7F36_20700.
D-Ribose <=> D-Ribose 5-phosphate. ATP + D-Ribose <=> ADP + D-Ribose 5-phosphate (R01051, EC 2.7.1.15). Catalysed by ribokinase: rbsK (H7F36_01890).
alpha-D-Ribose 1-phosphate <=> D-Ribose 5-phosphate (R01057, EC 5.4.2.2). Catalysed by phosphoglucomutase: H7F36_16520.
Deoxyribose <=> 2-Deoxy-D-ribose 5-phosphate. 2-Deoxy-D-ribose 5-phosphate + ADP <=> Deoxyribose + ATP (R02750, EC 2.7.1.15). Catalysed by ribokinase: rbsK.
D-Ribose 1,5-bisphosphate => 5-Phospho-alpha-D-ribose 1-diphosphate. D-Ribose 1,5-bisphosphate + ATP <=> 5-Phospho-alpha-D-ribose 1-diphosphate + ADP (R06836, EC 2.7.4.23). Catalysed by ribose 1,5-bisphosphokinase: phnN (H7F36_04295).

[Modules complete in this genome]
Pentose phosphate pathway (Pentose phosphate cycle) (M00004)
PRPP biosynthesis, ribose-5P => PRPP (M00005)
Pentose phosphate pathway, oxidative phase, glucose-6P => ribulose-5P (M00006)
Pentose phosphate pathway, non-oxidative phase, fructose-6P => ribose-5P (M00007)
Entner-Doudoroff pathway, glucose-6P => glyceraldehyde-3P + pyruvate (M00008)
